One subsystem of Generated from BioCyc Pathway/Genome Database (bioasp/shogen), a genome-scale metabolic model of an organism or community that the file does not name: 5 reactions.
The model file names no subsystems; reactions are grouped by the subsystem or pathway that their identifiers have in BiGG, VMH, KEGG or MetaCyc, so a group may be only a fragment of its pathway.

- 2-phospho-4-(cytidine 5'-diphospho)-2-C-methyl-D-erythritol: C14H22N3O17P3 → CMP: C9H12N3O8P + 2-C-methyl-D-erythritol-2,4-cyclodiphosphate: C5H10O9P2 in the CCO-CYTOSOL. 2-Phospho-4-(cytidine 5'-diphospho)-2-C-methyl-D-erythritol, no gene assigned.
- 2-C-methyl-D-erythritol-4-phosphate: C5H11O7P + NADP+: C21H25N7O17P3 ⇌ H+: H + 1-deoxy-D-xylulose 5-phosphate: C5H9O7P + NADPH: C21H26N7O17P3 in the CCO-CYTOSOL. 1-Deoxy-D-xylulose-5-phosphate isomeroreductase, no gene assigned.
- pyruvate: C3H3O3 + D-glyceraldehyde 3-phosphate: C3H5O6P + H+: H → CO2: CO2 + 1-deoxy-D-xylulose 5-phosphate: C5H9O7P in the CCO-CYTOSOL. 1-Deoxy-D-xylulose-5-phosphate pyruvate-lyase (carboxylating), no gene assigned.
- NAD(P)H: + H+: H + 1-hydroxy-2-methyl-2-(E)-butenyl 4-diphosphate: C5H9O8P2 → NAD(P)+: + dimethylallyl diphosphate: C5H9O7P2 + H2O: H2O in the CCO-CYTOSOL. dimethyallyl diphosphate:NADP+ oxidoreductase, no gene assigned.
- 1-hydroxy-2-methyl-2-(E)-butenyl 4-diphosphate: C5H9O8P2 + NAD(P)H: + H+: H → isopentenyl diphosphate: C5H9O7P2 + NAD(P)+: + H2O: H2O in the CCO-CYTOSOL. isopentenyl-diphosphate:NAD(P)+ oxidoreductase, no gene assigned.

Subsystem: methylerythritol phosphate pathway I